Cardiolipin Biosynthesis CL(i-12:0/14:0/14:0/i-24:0) (SMP0309800)

Organism: Mus musculus
Category: Metabolite Pathway / Metabolic

Summary
Cardiolipin (CL) is an important component of the inner mitochondrial membrane where it constitutes about 20% of the total lipid composition. It is essential for the optimal function of numerous enzymes that are involved in mitochondrial energy metabolism (Wikipedia). Cardiolipin biosynthesis occurs mainly in the mitochondria, but there also exists an alternative synthesis route for CDP-diacylglycerol that takes place in the endoplasmic reticulum. This second route may supplement this pathway. All membrane-localized enzymes are coloured dark green in the image. First, dihydroxyacetone phosphate (or glycerone phosphate) from glycolysis is used by the cytosolic enzyme glycerol-3-phosphate dehydrogenase [NAD(+)] to synthesize sn-glycerol 3-phosphate. Second, the mitochondrial outer membrane enzyme glycerol-3-phosphate acyltransferase esterifies an acyl-group to the sn-1 position of sn-glycerol 3-phosphate to form 1-acyl-sn-glycerol 3-phosphate (lysophosphatidic acid or LPA). Third, the enzyme 1-acyl-sn-glycerol-3-phosphate acyltransferase converts LPA into phosphatidic acid (PA or 1,2-diacyl-sn-glycerol 3-phosphate) by esterifying an acyl-group to the sn-2 position of the glycerol backbone. PA is then transferred to the inner mitochondrial membrane to continue cardiolipin synthesis. Fourth, magnesium-dependent phosphatidate cytidylyltransferase catalyzes the conversion of PA into CDP-diacylglycerol. Fifth, CDP-diacylglycerol--glycerol-3-phosphate 3-phosphatidyltransferase synthesizes phosphatidylglycerophosphate (PGP). Sixth, phosphatidylglycerophosphatase and protein-tyrosine phosphatase dephosphorylates PGP to form phosphatidylglycerol (PG). Last, cardiolipin synthase catalyzes the synthesis of cardiolipin by transferring a phosphatidyl group from a second CDP-diacylglycerol to PG. It requires a divalent metal cation cofactor.

References
PMID 3027100, PMID 3755721, PMID 3015943, PMID 1721057, PMID 16682971, PMID 16141072